Pathway: Phenylalanine, tyrosine and tryptophan biosynthesis - Halomonas sp. GFAJ-1
KEGG pathway hag00400
Organism: Halomonas sp. GFAJ-1 (Prokaryotes > Bacteria > other Gammaproteobacteria > Halomonas)
The steps and any description are KEGG's general ones. This genome's genes are matched to them by orthology.
Class: Metabolism > Amino acid metabolism

## Shikimate pathway, phosphoenolpyruvate + erythrose-4P => chorismate (module M00022, complete in this genome)
Step 1: Phosphoenolpyruvate + D-Erythrose 4-phosphate => 2-Dehydro-3-deoxy-D-arabino-heptonate 7-phosphate. Phosphoenolpyruvate + D-Erythrose 4-phosphate + H2O <=> 2-Dehydro-3-deoxy-D-arabino-heptonate 7-phosphate + Orthophosphate (R01826, EC 2.5.1.54). Catalysed by 3-deoxy-7-phosphoheptulonate synthase: BB497_01020, BB497_11020.
Step 2: 2-Dehydro-3-deoxy-D-arabino-heptonate 7-phosphate => 3-Dehydroquinate. 2-Dehydro-3-deoxy-D-arabino-heptonate 7-phosphate <=> 3-Dehydroquinate + Orthophosphate (R03083, EC 4.2.3.4). Catalysed by 3-dehydroquinate synthase: BB497_00330.
Step 3: 3-Dehydroquinate <=> 3-Dehydroshikimate. 3-Dehydroquinate <=> 3-Dehydroshikimate + H2O (R03084, EC 4.2.1.10). Catalysed by 3-dehydroquinate dehydratase II: BB497_04375.
Step 4: 3-Dehydroshikimate <=> Shikimate. Shikimate + NADP+ <=> 3-Dehydroshikimate + NADPH + H+ (R02413, EC 1.1.1.25). Catalysed by shikimate dehydrogenase: BB497_00685.
Step 5: Shikimate => Shikimate 3-phosphate. ATP + Shikimate <=> ADP + Shikimate 3-phosphate (R02412, EC 2.7.1.71). Catalysed by shikimate kinase: aroK (BB497_00335).
Step 6: Shikimate 3-phosphate <=> 5-O-(1-Carboxyvinyl)-3-phosphoshikimate. Phosphoenolpyruvate + Shikimate 3-phosphate <=> Orthophosphate + 5-O-(1-Carboxyvinyl)-3-phosphoshikimate (R03460, EC 2.5.1.19). Catalysed by cyclohexadieny/prephenate dehydrogenase / 3-phosphoshikimate 1-carboxyvinyltransferase: BB497_12050.
Step 7: 5-O-(1-Carboxyvinyl)-3-phosphoshikimate => Chorismate. 5-O-(1-Carboxyvinyl)-3-phosphoshikimate <=> Chorismate + Orthophosphate (R01714, EC 4.2.3.5). Catalysed by chorismate synthase: BB497_09000.

## Tryptophan biosynthesis, chorismate => tryptophan (module M00023, complete in this genome)
Step 1: Chorismate => Anthranilate. Chorismate + Ammonia <=> Anthranilate + Pyruvate + H2O (R00985, EC 4.1.3.27). Catalysed by anthranilate synthase component I: BB497_11130; anthranilate synthase component II: BB497_11125, BB497_15080. Alternatively: Chorismate + L-Glutamine <=> Anthranilate + Pyruvate + L-Glutamate (R00986, EC 4.1.3.27). Catalysed by anthranilate synthase component I: BB497_11130; anthranilate synthase component II: BB497_11125, BB497_15080.
Step 2: Anthranilate <=> N-(5-Phospho-D-ribosyl)anthranilate. N-(5-Phospho-D-ribosyl)anthranilate + Diphosphate <=> Anthranilate + 5-Phospho-alpha-D-ribose 1-diphosphate (R01073, EC 2.4.2.18). Catalysed by anthranilate phosphoribosyltransferase: BB497_15075.
Step 3: N-(5-Phospho-D-ribosyl)anthranilate <=> 1-(2-Carboxyphenylamino)-1-deoxy-D-ribulose 5-phosphate (R03509, EC 5.3.1.24). Catalysed by phosphoribosylanthranilate isomerase: BB497_13660.
Step 4: 1-(2-Carboxyphenylamino)-1-deoxy-D-ribulose 5-phosphate <=> Indoleglycerol phosphate. 1-(2-Carboxyphenylamino)-1-deoxy-D-ribulose 5-phosphate <=> Indoleglycerol phosphate + CO2 + H2O (R03508, EC 4.1.1.48). Catalysed by indole-3-glycerol phosphate synthase: trpC (BB497_15070).
Step 5: Indoleglycerol phosphate <=> L-Tryptophan. L-Serine + Indoleglycerol phosphate <=> L-Tryptophan + D-Glyceraldehyde 3-phosphate + H2O (R02722, EC 4.2.1.20). Catalysed by tryptophan synthase alpha chain: BB497_15825, BB497_13650; tryptophan synthase beta chain: BB497_15830, BB497_13655.

## Tyrosine biosynthesis, chorismate => arogenate => tyrosine (module M00040, partly present)
Step 1: Chorismate <=> Prephenate (R01715, EC 5.4.99.5). Catalysed by chorismate mutase / prephenate dehydratase: BB497_12045.
Step 2: Prephenate => L-Arogenate. Reaction R01731. No gene is listed for this step.
Step 3: L-Arogenate => L-Tyrosine. L-Arogenate + NAD+ <=> L-Tyrosine + CO2 + NADH + H+ (R00732, EC 1.3.1.43). Catalysed by cyclohexadieny/prephenate dehydrogenase / 3-phosphoshikimate 1-carboxyvinyltransferase: BB497_12050.

## Further reactions
Prephenate => Phenylpyruvate. Prephenate <=> Phenylpyruvate + H2O + CO2 (R01373, EC 4.2.1.51). Catalysed by chorismate mutase / prephenate dehydratase: BB497_12045.
Phenylpyruvate <=> L-Phenylalanine. L-Phenylalanine + 2-Oxoglutarate <=> Phenylpyruvate + L-Glutamate (R00694, EC 2.6.1.1, 2.6.1.9). Catalysed by aspartate aminotransferase: BB497_13595; histidinol-phosphate aminotransferase: BB497_00540, BB497_06250.
Prephenate <=> 3-(4-Hydroxyphenyl)pyruvate. Prephenate + NAD+ <=> 3-(4-Hydroxyphenyl)pyruvate + CO2 + NADH + H+ (R01728, EC 1.3.1.12). Catalysed by cyclohexadieny/prephenate dehydrogenase / 3-phosphoshikimate 1-carboxyvinyltransferase: BB497_12050.
3-(4-Hydroxyphenyl)pyruvate <=> L-Tyrosine. L-Tyrosine + 2-Oxoglutarate <=> 3-(4-Hydroxyphenyl)pyruvate + L-Glutamate (R00734, EC 2.6.1.1, 2.6.1.9). Catalysed by aspartate aminotransferase: BB497_13595; histidinol-phosphate aminotransferase: BB497_00540, BB497_06250.
L-Arogenate => L-Phenylalanine. L-Arogenate <=> L-Phenylalanine + H2O + CO2 (R00691, EC 4.2.1.51). Catalysed by chorismate mutase / prephenate dehydratase: BB497_12045.
Indoleglycerol phosphate <=> Indole. Indoleglycerol phosphate <=> Indole + D-Glyceraldehyde 3-phosphate (R02340, EC 4.2.1.20). Catalysed by tryptophan synthase alpha chain: BB497_15825, BB497_13650; tryptophan synthase beta chain: BB497_15830, BB497_13655.
Indole => L-Tryptophan. L-Serine + Indole <=> L-Tryptophan + H2O (R00674, EC 4.2.1.20). Catalysed by tryptophan synthase alpha chain: BB497_15825, BB497_13650; tryptophan synthase beta chain: BB497_15830, BB497_13655.

## Modules complete in this genome
Shikimate pathway, phosphoenolpyruvate + erythrose-4P => chorismate (M00022)
Tryptophan biosynthesis, chorismate => tryptophan (M00023)
